A KEGG organism pathway
Organism: Dehalococcoides mccartyi GT (Prokaryotes > Bacteria > Chloroflexota > Dehalococcoides)
Genes are placed on KEGG's reference pathway by orthology. The organism may not use every step.

[Reactions]
* Acetyl-[acyl-carrier protein] + Malonyl-[acyl-carrier protein] => Acetoacetyl-[acp]. Acetyl-[acyl-carrier protein] + Malonyl-[acyl-carrier protein] <=> Acetoacetyl-[acp] + CO2 + Acyl-carrier protein (R04355, EC 2.3.1.179). Catalysed by 3-oxoacyl-[acyl-carrier-protein] synthase II: DehalGT_0807.
* Acetoacetyl-[acp] => (3R)-3-Hydroxybutanoyl-[acyl-carrier protein]. (3R)-3-Hydroxybutanoyl-[acyl-carrier protein] + NADP+ <=> Acetoacetyl-[acp] + NADPH + H+ (R04533, EC 1.1.1.100). Catalysed by 3-oxoacyl-[acyl-carrier protein] reductase: DehalGT_1014.
* But-2-enoyl-[acyl-carrier protein] => Butyryl-[acp]. Butyryl-[acp] + NAD+ <=> But-2-enoyl-[acyl-carrier protein] + NADH + H+ (R04429, EC 1.3.1.9). Catalysed by enoyl-[acyl-carrier protein] reductase I: DehalGT_1009.
* But-2-enoyl-[acyl-carrier protein] => Butyryl-[acp]. Butyryl-[acp] + NADP+ <=> But-2-enoyl-[acyl-carrier protein] + NADPH + H+ (R04430, EC 1.3.1.10). Catalysed by enoyl-[acyl-carrier protein] reductase I: DehalGT_1009.
* Butyryl-[acp] + Malonyl-[acyl-carrier protein] => 3-Oxohexanoyl-[acp]. Butyryl-[acp] + Malonyl-[acyl-carrier protein] <=> 3-Oxohexanoyl-[acp] + CO2 + Acyl-carrier protein (R04952, EC 2.3.1.179). Catalysed by 3-oxoacyl-[acyl-carrier-protein] synthase II: DehalGT_0807.
* 3-Oxohexanoyl-[acp] => (3R)-3-Hydroxyhexanoyl-[acyl-carrier protein]. (3R)-3-Hydroxyhexanoyl-[acyl-carrier protein] + NADP+ <=> 3-Oxohexanoyl-[acp] + NADPH + H+ (R04953, EC 1.1.1.100). Catalysed by 3-oxoacyl-[acyl-carrier protein] reductase: DehalGT_1014.
* trans-Hex-2-enoyl-[acp] => Hexanoyl-[acp]. Hexanoyl-[acp] + NAD+ <=> trans-Hex-2-enoyl-[acp] + NADH + H+ (R04955, EC 1.3.1.9). Catalysed by enoyl-[acyl-carrier protein] reductase I: DehalGT_1009.
* trans-Hex-2-enoyl-[acp] => Hexanoyl-[acp]. Hexanoyl-[acp] + NADP+ <=> trans-Hex-2-enoyl-[acp] + NADPH + H+ (R04956, EC 1.3.1.10). Catalysed by enoyl-[acyl-carrier protein] reductase I: DehalGT_1009.
* Hexanoyl-[acp] + Malonyl-[acyl-carrier protein] => 3-Oxooctanoyl-[acp]. Hexanoyl-[acp] + Malonyl-[acyl-carrier protein] <=> 3-Oxooctanoyl-[acp] + CO2 + Acyl-carrier protein (R04957, EC 2.3.1.179). Catalysed by 3-oxoacyl-[acyl-carrier-protein] synthase II: DehalGT_0807.
* 3-Oxooctanoyl-[acp] => (3R)-3-Hydroxyoctanoyl-[acyl-carrier protein]. (3R)-3-Hydroxyoctanoyl-[acyl-carrier protein] + NADP+ <=> 3-Oxooctanoyl-[acp] + NADPH + H+ (R04536, EC 1.1.1.100). Catalysed by 3-oxoacyl-[acyl-carrier protein] reductase: DehalGT_1014.
* trans-Oct-2-enoyl-[acp] => Octanoyl-[acp]. Octanoyl-[acp] + NAD+ <=> trans-Oct-2-enoyl-[acp] + NADH + H+ (R04958, EC 1.3.1.9). Catalysed by enoyl-[acyl-carrier protein] reductase I: DehalGT_1009.
* trans-Oct-2-enoyl-[acp] => Octanoyl-[acp]. Octanoyl-[acp] + NADP+ <=> trans-Oct-2-enoyl-[acp] + NADPH + H+ (R04959, EC 1.3.1.10). Catalysed by enoyl-[acyl-carrier protein] reductase I: DehalGT_1009.
* Octanoyl-[acp] + Malonyl-[acyl-carrier protein] => 3-Oxodecanoyl-[acp]. Octanoyl-[acp] + Malonyl-[acyl-carrier protein] <=> 3-Oxodecanoyl-[acp] + CO2 + Acyl-carrier protein (R04960, EC 2.3.1.179). Catalysed by 3-oxoacyl-[acyl-carrier-protein] synthase II: DehalGT_0807.
* 3-Oxodecanoyl-[acp] => (3R)-3-Hydroxydecanoyl-[acyl-carrier protein]. (3R)-3-Hydroxydecanoyl-[acyl-carrier protein] + NADP+ <=> 3-Oxodecanoyl-[acp] + NADPH (R04534, EC 1.1.1.100). Catalysed by 3-oxoacyl-[acyl-carrier protein] reductase: DehalGT_1014.
* trans-Dec-2-enoyl-[acp] => Decanoyl-[acp]. Decanoyl-[acp] + NAD+ <=> trans-Dec-2-enoyl-[acp] + NADH + H+ (R04961, EC 1.3.1.9). Catalysed by enoyl-[acyl-carrier protein] reductase I: DehalGT_1009.
* trans-Dec-2-enoyl-[acp] => Decanoyl-[acp]. Decanoyl-[acp] + NADP+ <=> trans-Dec-2-enoyl-[acp] + NADPH + H+ (R04962, EC 1.3.1.10). Catalysed by enoyl-[acyl-carrier protein] reductase I: DehalGT_1009.
* Decanoyl-[acp] + Malonyl-[acyl-carrier protein] => 3-Oxododecanoyl-[acp]. Decanoyl-[acp] + Malonyl-[acyl-carrier protein] <=> 3-Oxododecanoyl-[acp] + CO2 + Acyl-carrier protein (R04963, EC 2.3.1.179). Catalysed by 3-oxoacyl-[acyl-carrier-protein] synthase II: DehalGT_0807.
* 3-Oxododecanoyl-[acp] => (3R)-3-Hydroxydodecanoyl-[acyl-carrier protein]. (3R)-3-Hydroxydodecanoyl-[acyl-carrier protein] + NADP+ <=> 3-Oxododecanoyl-[acp] + NADPH + H+ (R04964, EC 1.1.1.100). Catalysed by 3-oxoacyl-[acyl-carrier protein] reductase: DehalGT_1014.
* trans-Dodec-2-enoyl-[acp] => Dodecanoyl-[acyl-carrier protein]. Dodecanoyl-[acyl-carrier protein] + NAD+ <=> trans-Dodec-2-enoyl-[acp] + NADH + H+ (R04724, EC 1.3.1.9). Catalysed by enoyl-[acyl-carrier protein] reductase I: DehalGT_1009.
* trans-Dodec-2-enoyl-[acp] => Dodecanoyl-[acyl-carrier protein]. Dodecanoyl-[acyl-carrier protein] + NADP+ <=> trans-Dodec-2-enoyl-[acp] + NADPH + H+ (R04725, EC 1.3.1.10). Catalysed by enoyl-[acyl-carrier protein] reductase I: DehalGT_1009.
* Dodecanoyl-[acyl-carrier protein] + Malonyl-[acyl-carrier protein] => 3-Oxotetradecanoyl-[acp]. Dodecanoyl-[acyl-carrier protein] + Malonyl-[acyl-carrier protein] <=> 3-Oxotetradecanoyl-[acp] + CO2 + Acyl-carrier protein (R04726, EC 2.3.1.179). Catalysed by 3-oxoacyl-[acyl-carrier-protein] synthase II: DehalGT_0807.
* 3-Oxotetradecanoyl-[acp] => (3R)-3-Hydroxytetradecanoyl-[acyl-carrier protein]. (3R)-3-Hydroxytetradecanoyl-[acyl-carrier protein] + NADP+ <=> 3-Oxotetradecanoyl-[acp] + NADPH + H+ (R04566, EC 1.1.1.100). Catalysed by 3-oxoacyl-[acyl-carrier protein] reductase: DehalGT_1014.
* trans-Tetradec-2-enoyl-[acp] => Tetradecanoyl-[acp]. Tetradecanoyl-[acp] + NAD+ <=> trans-Tetradec-2-enoyl-[acp] + NADH + H+ (R04966, EC 1.3.1.9). Catalysed by enoyl-[acyl-carrier protein] reductase I: DehalGT_1009.
* trans-Tetradec-2-enoyl-[acp] => Tetradecanoyl-[acp]. Tetradecanoyl-[acp] + NADP+ <=> trans-Tetradec-2-enoyl-[acp] + NADPH + H+ (R04967, EC 1.3.1.10). Catalysed by enoyl-[acyl-carrier protein] reductase I: DehalGT_1009.
* Tetradecanoyl-[acp] + Malonyl-[acyl-carrier protein] => 3-Oxohexadecanoyl-[acp]. Tetradecanoyl-[acp] + Malonyl-[acyl-carrier protein] <=> 3-Oxohexadecanoyl-[acp] + CO2 + Acyl-carrier protein (R04968, EC 2.3.1.179). Catalysed by 3-oxoacyl-[acyl-carrier-protein] synthase II: DehalGT_0807.
* 3-Oxohexadecanoyl-[acp] => (3R)-3-Hydroxypalmitoyl-[acyl-carrier protein]. (3R)-3-Hydroxypalmitoyl-[acyl-carrier protein] + NADP+ <=> 3-Oxohexadecanoyl-[acp] + NADPH + H+ (R04543, EC 1.1.1.100). Catalysed by 3-oxoacyl-[acyl-carrier protein] reductase: DehalGT_1014.
* trans-Hexadec-2-enoyl-[acp] => Hexadecanoyl-[acp]. Hexadecanoyl-[acp] + NAD+ <=> trans-Hexadec-2-enoyl-[acp] + NADH + H+ (R04969, EC 1.3.1.9). Catalysed by enoyl-[acyl-carrier protein] reductase I: DehalGT_1009.
* trans-Hexadec-2-enoyl-[acp] => Hexadecanoyl-[acp]. Hexadecanoyl-[acp] + NADP+ <=> trans-Hexadec-2-enoyl-[acp] + NADPH + H+ (R04970, EC 1.3.1.10). Catalysed by enoyl-[acyl-carrier protein] reductase I: DehalGT_1009.
* Malonyl-CoA => Malonyl-[acyl-carrier protein]. Malonyl-CoA + Acyl-carrier protein <=> CoA + Malonyl-[acyl-carrier protein] (R01626, EC 2.3.1.39). Catalysed by [acyl-carrier-protein] S-malonyltransferase: DehalGT_1013.
* Hexadecanoic acid => Palmitoyl-CoA. ATP + Hexadecanoic acid + CoA <=> AMP + Palmitoyl-CoA + Diphosphate (R01280, EC 6.2.1.3). Catalysed by long-chain-fatty-acid---CoA ligase: DehalGT_0791, DehalGT_0870.
* Hexadecanoyl-[acp] => 3-Oxostearoyl-[acp]. Hexadecanoyl-[acp] + Malonyl-[acyl-carrier protein] <=> 3-Oxostearoyl-[acp] + Acyl-carrier protein + CO2 (R07762, EC 2.3.1.179). Catalysed by 3-oxoacyl-[acyl-carrier-protein] synthase II: DehalGT_0807.
* 3-Oxostearoyl-[acp] => (3R)-3-Hydroxyoctadecanoyl-[acyl-carrier protein]. 3-Oxostearoyl-[acp] + NADPH + H+ <=> (3R)-3-Hydroxyoctadecanoyl-[acyl-carrier protein] + NADP+ (R07763, EC 1.1.1.100). Catalysed by 3-oxoacyl-[acyl-carrier protein] reductase: DehalGT_1014.
* (2E)-Octadecenoyl-[acp] => Octadecanoyl-[acyl-carrier protein]. (2E)-Octadecenoyl-[acp] + NADH + H+ <=> Octadecanoyl-[acyl-carrier protein] + NAD+ (R07765, EC 1.3.1.9). Catalysed by enoyl-[acyl-carrier protein] reductase I: DehalGT_1009.

The pathway described above: Fatty acid metabolism - Dehalococcoides mccartyi GT
KEGG pathway deg01212
Class: Pathway map

[Modules complete in this genome]
* beta-Oxidation, acyl-CoA synthesis (M00086)
